lane122s000519_bin.3.s (franciscozorrilla/soil_auxo): Inorganic Ion Transport and Metabolism
Organism: an organism or community that the file does not name
55 reactions and 40 genes.
The model file names no subsystems; reactions are grouped by the subsystem or pathway that their identifiers have in BiGG, VMH, KEGG or MetaCyc, so a group may be only a fragment of its pathway.

- Calcium [cytosol] + H+ [periplasm] → Calcium [periplasm] + H+ [cytosol]. Calcium (Ca+2) transport out via proton antiport (periplasm), encoded by NODE_4_length_341324_cov_61_954277_80. MetaNetX MNXR96437.
- Chloride [periplasm] → Chloride [cytosol]. Chloride ion transport in via diffusion (periplasm), no gene assigned.
- 2 Coprogen + FADH2 → 2 Coprogen unloaded (no Fe(III)) + FAD + 2 Fe2+ + 2 H+ in the cytosol. Coprogen(Fe(III)) reductase, no gene assigned. MetaNetX MNXR96868.
- Coprogen unloaded (no Fe(III)) [cytosol] + H+ [periplasm] → Coprogen unloaded (no Fe(III)) [periplasm] + H+ [cytosol]. Coprogen unloaded secretion, no gene assigned. MetaNetX MNXR96872.
- Coprogen unloaded (no Fe(III)) [periplasm] + H+ [periplasm] → Coprogen unloaded (no Fe(III)) [extracellular space] + H+ [cytosol]. Coprogen unloaded secretion (extracellular), no gene assigned. MetaNetX MNXR96871.
- Fe2+ [cytosol] + H+ [periplasm] → Fe2+ [periplasm] + H+ [cytosol]. Iron (Fe+2) transport out via proton antiport (periplasm), encoded by NODE_10_length_208034_cov_60_410974_94. Rhea 29439, 29440; MetaNetX MNXR99506.
- Reduced FMN + Isethionic acid + O2 → FMN C17H19N4O9P + Glycolaldehyde + H2O + H+ + Sulfite in the cytosol. FMNH2-dependent monooxygenase (EC 1.14.14.5), encoded by NODE_3_length_535784_cov_66_947266_285. Rhea 29715, 29716; MetaNetX MNXR99485.
- Reduced FMN + Methanesulfonate + O2 → Formaldehyde + FMN C17H19N4O9P + H2O + H+ + Sulfite in the cytosol. FMNH2-dependent monooxygenase (methanesulfonate) (EC 1.14.14.34, 1.14.14.5), encoded by NODE_3_length_535784_cov_66_947266_285. Rhea 29307, 29308; KEGG R10206; MetaNetX MNXR99487.
- Ethanesulfonate + Reduced FMN + O2 → Acetaldehyde + FMN C17H19N4O9P + H2O + H+ + Sulfite in the cytosol. FMNH2-dependent monooxygenase (ethanesulfonate), encoded by NODE_3_length_535784_cov_66_947266_285. Rhea 29727, 29728; MetaNetX MNXR99489.
- Butanesulfonate + Reduced FMN + O2 → Butanal + FMN C17H19N4O9P + H2O + H+ + Sulfite in the cytosol. FMNH2-dependent monooxygenase (butanesulfonate) (EC 1.14.14.5), encoded by NODE_3_length_535784_cov_66_947266_285. MetaNetX MNXR99491.
- Reduced FMN + O2 + Sulfoacetate → FMN C17H19N4O9P + Glyoxylate + H2O + H+ + Sulfite in the cytosol. FMNH2-dependent monooxygenase (sulfoacetate), encoded by NODE_3_length_535784_cov_66_947266_285. Rhea 29311, 29312; MetaNetX MNXR99495.
- ATP [cytosol] + Fe(III)dicitrate [periplasm] + H2O [cytosol] → ADP [cytosol] + 2 Citrate [cytosol] + Iron (Fe3+) [cytosol] + H+ [cytosol] + Phosphate [cytosol]. Iron transport from ferric-dicitrate via ABC system (periplasm), encoded by NODE_2_length_1032879_cov_58_746783_401 or (NODE_4_length_341324_cov_61_954277_153 and NODE_4_length_341324_cov_61_954277_154 and NODE_4_length_341324_cov_61_954277_155). MetaNetX MNXR99508.
- ATP [cytosol] + Fe(III)hydroxamate [periplasm] + H2O [cytosol] → ADP [cytosol] + Fe(III)hydroxamate [cytosol] + H+ [cytosol] + Phosphate [cytosol]. Ferric-dicitrate transport via ABC system (periplasm), encoded by NODE_4_length_341324_cov_61_954277_153 and NODE_4_length_341324_cov_61_954277_154 and NODE_4_length_341324_cov_61_954277_155. MetaNetX MNXR99519.
- FADH2 + 2 Fe(III)hydroxamate → FAD + 2 Fe2+ + 2 Fe(III)hydoxamate, unloaded + 2 H+ in the cytosol. Fe(III)hydroxamate reductase, no gene assigned. MetaNetX MNXR99514.
- Fe(III)hydoxamate, unloaded [cytosol] + H+ [periplasm] → Fe(III)hydoxamate, unloaded [periplasm] + H+ [cytosol]. Fe(III)hydroxamate unloaded secretion, no gene assigned. MetaNetX MNXR99517.
- Fe(III)hydoxamate, unloaded [periplasm] + H+ [periplasm] → Fe(III)hydoxamate, unloaded [extracellular space] + H+ [cytosol]. Fe(III)hydroxamate unloaded secretion (extracellular), no gene assigned. MetaNetX MNXR99518.
- ATP [cytosol] + Fe-enterobactin [periplasm] + H2O [cytosol] → ADP [cytosol] + Fe-enterobactin [cytosol] + H+ [cytosol] + Phosphate [cytosol]. Fe-enterobactin transport via ABC system (periplasm) (EC 3.6.3.34), encoded by NODE_2_length_1032879_cov_58_746783_401. MetaNetX MNXR99546.
- FADH2 + 2 Fe-enterobactin → 2 Enterochelin + FAD + 2 Fe2+ + 2 H+ in the cytosol. Fe-enterobactin reduction (Fe(III)-unloading), no gene assigned. MetaNetX MNXR99543.
- Enterochelin [periplasm] + H+ [periplasm] → Enterochelin [extracellular space] + H+ [cytosol]. Enterochelin transport (secretion periplasm), encoded by NODE_1_length_1116565_cov_55_245852_689. MetaNetX MNXR99548.
- ATP [cytosol] + Generic ferrioxamine-Fe-III [periplasm] + H2O [cytosol] → ADP [cytosol] + Generic ferrioxamine-Fe-III [cytosol] + H+ [cytosol] + Phosphate [cytosol]. Ferroxamine transport via ABC system (periplasm), encoded by NODE_4_length_341324_cov_61_954277_153 and NODE_4_length_341324_cov_61_954277_154 and NODE_4_length_341324_cov_61_954277_155. MetaNetX MNXR143100.
- FADH2 + 2 Generic ferrioxamine-Fe-III → FAD + 2 Fe2+ + 2 Ferroxamine minus Fe(3) + 2 H+ in the cytosol. Ferroxamine reductase, no gene assigned. MetaNetX MNXR143097.
- Ferroxamine minus Fe(3) [cytosol] + H+ [periplasm] → Ferroxamine minus Fe(3) [periplasm] + H+ [cytosol]. Ferroxamine (minus Fe3) secretion (to periplasm), no gene assigned. MetaNetX MNXR99555.
- Ferroxamine minus Fe(3) [periplasm] + H+ [periplasm] → Ferroxamine minus Fe(3) [extracellular space] + H+ [cytosol]. Ferroxamine (minus Fe3) secretion (to extracellular), no gene assigned. MetaNetX MNXR99554.
- Hydrogen sulfide + 2 O2 → 2 H+ + Sulfate in the cytosol. Hydrogen sulfide oxidation, spontaneous (no gene). MetaNetX MNXR100493.
- H+ [periplasm] + Mercury charged 2 [cytosol] → H+ [cytosol] + Mercury charged 2 [periplasm]. Mercury (Hg+2) transport out via proton antiport (periplasm), encoded by NODE_10_length_208034_cov_60_410974_94. MetaNetX MNXR100624.
- Magnesium [periplasm] → Magnesium [cytosol]. Magnesium (+2) transport in via diffusion, encoded by NODE_2_length_1032879_cov_58_746783_372. Rhea 29827, 29828; MetaNetX MNXR101507.
- ATP [cytosol] + H2O [cytosol] + Molybdate [periplasm] → ADP [cytosol] + H+ [cytosol] + Molybdate [cytosol] + Phosphate [cytosol]. Molybdate transport via ABC system (periplasm) (EC 3.6.3.29), encoded by (NODE_1_length_1116565_cov_55_245852_282 and NODE_1_length_1116565_cov_55_245852_283 and NODE_6_length_251609_cov_64_146280_145) or (NODE_1_length_1116565_cov_55_245852_536 and NODE_1_length_1116565_cov_55_245852_537 and NODE_1_length_1116565_cov_55_245852_538) or (NODE_12_length_108912_cov_62_803859_32 and NODE_1_length_1116565_cov_55_245852_281 and NODE_1_length_1116565_cov_55_245852_282 and NODE_1_length_1116565_cov_55_245852_283) or (NODE_12_length_108912_cov_62_803859_32 and NODE_1_length_1116565_cov_55_245852_282 and NODE_1_length_1116565_cov_55_245852_283 and NODE_6_length_251609_cov_64_146280_148) or (NODE_1_length_1116565_cov_55_245852_281 and NODE_1_length_1116565_cov_55_245852_282 and NODE_1_length_1116565_cov_55_245852_283 and NODE_6_length_251609_cov_64_146280_145) or (NODE_1_length_1116565_cov_55_245852_282 and NODE_1_length_1116565_cov_55_245852_283 and NODE_6_length_251609_cov_64_146280_145 and NODE_6_length_251609_cov_64_146280_148) or (NODE_6_length_251609_cov_64_146280_145 and NODE_6_length_251609_cov_64_146280_146 and NODE_6_length_251609_cov_64_146280_147 and NODE_6_length_251609_cov_64_146280_148). Rhea 22020, 22021; MetaNetX MNXR101689.
- 2 H+ [periplasm] + Sodium [cytosol] → 2 H+ [cytosol] + Sodium [periplasm]. Sodium proton antiporter (H:NA is 2) (periplasm), encoded by NODE_1_length_1116565_cov_55_245852_423. Rhea 29251, 29252; MetaNetX MNXR101915.
- H+ [periplasm] + Sodium [cytosol] → H+ [cytosol] + Sodium [periplasm]. Sodium transport out via proton antiport (cytoplasm to periplasm), encoded by NODE_1_length_1116565_cov_55_245852_148 or NODE_1_length_1116565_cov_55_245852_482 or NODE_4_length_341324_cov_61_954277_80. Rhea 29419, 29420; MetaNetX MNXR101803.
- Ammonium [periplasm] ⇌ Ammonium [cytosol]. Ammonia reversible transport (periplasm), encoded by NODE_3_length_535784_cov_66_947266_351 (can also be spontaneous). Rhea 28747, 28748; MetaNetX MNXR101950.
- O2 [periplasm] ⇌ O2 [cytosol]. O2 transport via diffusion (periplasm), spontaneous (no gene). MetaNetX MNXR102090.
- ATP [cytosol] + H2O [cytosol] + Phosphate [periplasm] → ADP [cytosol] + H+ [cytosol] + 2 Phosphate [cytosol]. Phosphate transport via ABC system (uptake, periplasm) (EC 3.6.3.27), encoded by NODE_3_length_535784_cov_66_947266_58. Rhea 24440, 24441; MetaNetX MNXR102870.
- ATP [cytosol] + H2O [cytosol] + Salmochelin-S4-Fe-III [periplasm] → ADP [cytosol] + H+ [cytosol] + Phosphate [cytosol] + Salmochelin-S4-Fe-III [cytosol]. Salmochelin S4 Fe III transport via ABC system periplasm, encoded by NODE_2_length_1032879_cov_58_746783_401. MetaNetX MNXR104256.
- FADH2 + 2 Salmochelin-S4-Fe-III → FAD + 2 Fe2+ + 4 H+ + 2 Salmochelin-S4 in the cytosol. Salmochelin S4 Fe III reduction Fe III unloading, no gene assigned. MetaNetX MNXR104253.
- H+ [periplasm] + Salmochelin-S4 [periplasm] → H+ [cytosol] + Salmochelin-S4 [extracellular space]. Salmochelin S4 transport secretion periplasm, no gene assigned. MetaNetX MNXR104261.
- Selenite [extracellular space] ⇌ Selenite [cytosol]. Selenite transport via diffusion, cytosol, no gene assigned. Rhea 34891, 34892; MetaNetX MNXR104325.
- 2 H+ [periplasm] + Selenate [periplasm] → 2 H+ [cytosol] + Selenate [cytosol]. Selenate transport via proton symport (periplasm), encoded by (NODE_12_length_108912_cov_62_803859_32 and NODE_1_length_1116565_cov_55_245852_281 and NODE_1_length_1116565_cov_55_245852_282 and NODE_1_length_1116565_cov_55_245852_283) or (NODE_1_length_1116565_cov_55_245852_281 and NODE_1_length_1116565_cov_55_245852_282 and NODE_1_length_1116565_cov_55_245852_283 and NODE_6_length_251609_cov_64_146280_145). MetaNetX MNXR104328.
- Menaquinol 8 + Selenate → H2O + Menaquinone 8 + Selenite in the cytosol. Selenate reductase, encoded by NODE_1_length_1116565_cov_55_245852_360 or (NODE_1_length_1116565_cov_55_245852_359 and NODE_1_length_1116565_cov_55_245852_360). Rhea 34939, 34940; MetaNetX MNXR104323.
- H+ [periplasm] + Selenite [periplasm] → H+ [cytosol] + Selenite [cytosol]. Selenite transport via proton symport (periplasm), encoded by (NODE_12_length_108912_cov_62_803859_32 and NODE_1_length_1116565_cov_55_245852_281 and NODE_1_length_1116565_cov_55_245852_282 and NODE_1_length_1116565_cov_55_245852_283) or (NODE_1_length_1116565_cov_55_245852_281 and NODE_1_length_1116565_cov_55_245852_282 and NODE_1_length_1116565_cov_55_245852_283 and NODE_6_length_251609_cov_64_146280_145). MetaNetX MNXR104445.
- ATP [cytosol] + H2O [cytosol] + Sulfate [periplasm] → ADP [cytosol] + H+ [cytosol] + Phosphate [cytosol] + Sulfate [cytosol]. Sulfate transport via ABC system (periplasm) (EC 3.6.3.25), encoded by (NODE_1_length_1116565_cov_55_245852_282 and NODE_1_length_1116565_cov_55_245852_283 and NODE_6_length_251609_cov_64_146280_145) or (NODE_1_length_1116565_cov_55_245852_536 and NODE_1_length_1116565_cov_55_245852_537 and NODE_1_length_1116565_cov_55_245852_538) or (NODE_12_length_108912_cov_62_803859_32 and NODE_1_length_1116565_cov_55_245852_281 and NODE_1_length_1116565_cov_55_245852_282 and NODE_1_length_1116565_cov_55_245852_283) or (NODE_12_length_108912_cov_62_803859_32 and NODE_1_length_1116565_cov_55_245852_282 and NODE_1_length_1116565_cov_55_245852_283 and NODE_6_length_251609_cov_64_146280_148) or (NODE_1_length_1116565_cov_55_245852_281 and NODE_1_length_1116565_cov_55_245852_282 and NODE_1_length_1116565_cov_55_245852_283 and NODE_6_length_251609_cov_64_146280_145) or (NODE_1_length_1116565_cov_55_245852_282 and NODE_1_length_1116565_cov_55_245852_283 and NODE_6_length_251609_cov_64_146280_145 and NODE_6_length_251609_cov_64_146280_148) or (NODE_6_length_251609_cov_64_146280_145 and NODE_6_length_251609_cov_64_146280_146 and NODE_6_length_251609_cov_64_146280_147 and NODE_6_length_251609_cov_64_146280_148). Rhea 10192, 10193; MetaNetX MNXR104655.
- ATP [cytosol] + H2O [cytosol] + Thiosulfate [periplasm] → ADP [cytosol] + H+ [cytosol] + Phosphate [cytosol] + Thiosulfate [cytosol]. Thiosulfate transport via ABC system (periplasm) (EC 3.6.3.25), encoded by (NODE_1_length_1116565_cov_55_245852_282 and NODE_1_length_1116565_cov_55_245852_283 and NODE_6_length_251609_cov_64_146280_145) or (NODE_12_length_108912_cov_62_803859_32 and NODE_1_length_1116565_cov_55_245852_281 and NODE_1_length_1116565_cov_55_245852_282 and NODE_1_length_1116565_cov_55_245852_283) or (NODE_12_length_108912_cov_62_803859_32 and NODE_1_length_1116565_cov_55_245852_282 and NODE_1_length_1116565_cov_55_245852_283 and NODE_6_length_251609_cov_64_146280_148) or (NODE_1_length_1116565_cov_55_245852_281 and NODE_1_length_1116565_cov_55_245852_282 and NODE_1_length_1116565_cov_55_245852_283 and NODE_6_length_251609_cov_64_146280_145) or (NODE_1_length_1116565_cov_55_245852_282 and NODE_1_length_1116565_cov_55_245852_283 and NODE_6_length_251609_cov_64_146280_145 and NODE_6_length_251609_cov_64_146280_148) or (NODE_6_length_251609_cov_64_146280_145 and NODE_6_length_251609_cov_64_146280_146 and NODE_6_length_251609_cov_64_146280_147 and NODE_6_length_251609_cov_64_146280_148). Rhea 29871, 29872; MetaNetX MNXR104964.
- Cadmium [cytosol] + H+ [periplasm] → Cadmium [periplasm] + H+ [cytosol]. Cadmium (Cd+2) transport out via proton antiport (periplasm), encoded by NODE_10_length_208034_cov_60_410974_94 or NODE_2_length_1032879_cov_58_746783_583. Rhea 28739, 28740; MetaNetX MNXR96497.
- Cadmium [periplasm] → Cadmium [cytosol]. Cadmium (+2) transport in via permease (no H+), no gene assigned. Rhea 28707, 28708; MetaNetX MNXR96499.
- Co2+ [cytosol] + H+ [periplasm] → Co2+ [periplasm] + H+ [cytosol]. Cobalt (Co+2) transport out via proton antiport (periplasm), encoded by NODE_10_length_208034_cov_60_410974_94 or NODE_2_length_1032879_cov_58_746783_583. MetaNetX MNXR96820.
- Co2+ [periplasm] → Co2+ [cytosol]. Cobalt transport in via permease (no H+), encoded by NODE_2_length_1032879_cov_58_746783_372. Rhea 28578, 28579; MetaNetX MNXR96821.
- ATP [cytosol] + H2O [cytosol] + Potassium [periplasm] → ADP [cytosol] + H+ [cytosol] + Potassium [cytosol] + Phosphate [cytosol]. Potassium ABC transporter (periplasm) (EC 3.6.3.10, 3.6.3.12), encoded by NODE_4_length_341324_cov_61_954277_177 and NODE_4_length_341324_cov_61_954277_179. Rhea 16777, 16778; MetaNetX MNXR100657.
- H+ [periplasm] + Potassium [cytosol] → H+ [cytosol] + Potassium [periplasm]. Potassium transport out via proton antiport (periplasm), encoded by NODE_12_length_108912_cov_62_803859_19 or NODE_1_length_1116565_cov_55_245852_148 or NODE_1_length_1116565_cov_55_245852_286 or NODE_1_length_1116565_cov_55_245852_482 or NODE_2_length_1032879_cov_58_746783_570 or NODE_4_length_341324_cov_61_954277_80. Rhea 29467, 29468; MetaNetX MNXR100939.
- H+ [periplasm] + Potassium [periplasm] → H+ [cytosol] + Potassium [cytosol]. Potassium transport in via proton symport (periplasm), encoded by NODE_1_length_1116565_cov_55_245852_175. Rhea 28490, 28491; MetaNetX MNXR100951.
- H+ [periplasm] + Manganese [cytosol] → H+ [cytosol] + Manganese [periplasm]. Manganese (Mn+2) transport out via proton antiport (periplasm), encoded by NODE_10_length_208034_cov_60_410974_94 or NODE_2_length_1032879_cov_58_746783_583. MetaNetX MNXR101669.
- ATP [cytosol] + H2O [cytosol] + Manganese [periplasm] → ADP [cytosol] + H+ [cytosol] + Manganese [cytosol] + Phosphate [cytosol]. Manganese Mn2 transport via ABC system periplasm (EC 3.6.3.35), encoded by NODE_12_length_108912_cov_62_803859_22 or (NODE_12_length_108912_cov_62_803859_22 and NODE_12_length_108912_cov_62_803859_24). Rhea 17365, 17366; MetaNetX MNXR101680.
- H+ [periplasm] + Nickel [cytosol] → H+ [cytosol] + Nickel [periplasm]. Nickle (Ni+2) transport out via proton antiport (periplasm), encoded by NODE_10_length_208034_cov_60_410974_94 or NODE_2_length_1032879_cov_58_746783_583. MetaNetX MNXR101956.
- Nickel [periplasm] → Nickel [cytosol]. Nickel (+2) transport in via permease (no H+), encoded by NODE_2_length_1032879_cov_58_746783_372. Rhea 29831, 29832; MetaNetX MNXR101958.
- ATP [cytosol] + H2O [cytosol] + Nickel [periplasm] → ADP [cytosol] + H+ [cytosol] + Nickel [cytosol] + Phosphate [cytosol]. Nickel transport via ABC system (uptake, periplasm) (EC 3.6.3.24), encoded by NODE_2_length_1032879_cov_58_746783_251 or NODE_8_length_245290_cov_68_126914_103 or (NODE_2_length_1032879_cov_58_746783_876 and NODE_8_length_245290_cov_68_126914_103). Rhea 15557, 15558; MetaNetX MNXR101959.
- H+ [periplasm] + Zinc [cytosol] → H+ [cytosol] + Zinc [periplasm]. Zinc (Zn+2) transport out via proton antiport (periplasm), encoded by NODE_10_length_208034_cov_60_410974_94 or NODE_2_length_1032879_cov_58_746783_583. Rhea 28839, 28840; MetaNetX MNXR105278.
- ATP [cytosol] + H2O [cytosol] + Zinc [periplasm] → ADP [cytosol] + H+ [cytosol] + Phosphate [cytosol] + Zinc [cytosol]. Zinc (Zn+2) transport via ABC system (periplasm) (EC 3.6.3.5), encoded by NODE_3_length_535784_cov_66_947266_162. Rhea 29795, 29796; MetaNetX MNXR105281.

Genes: NODE_4_length_341324_cov_61_954277_80, NODE_10_length_208034_cov_60_410974_94, NODE_2_length_1032879_cov_58_746783_583, NODE_2_length_1032879_cov_58_746783_372, NODE_3_length_535784_cov_66_947266_285, NODE_2_length_1032879_cov_58_746783_401, NODE_4_length_341324_cov_61_954277_153, NODE_4_length_341324_cov_61_954277_154, NODE_4_length_341324_cov_61_954277_155, NODE_1_length_1116565_cov_55_245852_689, NODE_4_length_341324_cov_61_954277_177, NODE_4_length_341324_cov_61_954277_179, NODE_1_length_1116565_cov_55_245852_175, NODE_12_length_108912_cov_62_803859_19, NODE_1_length_1116565_cov_55_245852_148, NODE_1_length_1116565_cov_55_245852_286, NODE_1_length_1116565_cov_55_245852_482, NODE_2_length_1032879_cov_58_746783_570, NODE_12_length_108912_cov_62_803859_22, NODE_12_length_108912_cov_62_803859_24, NODE_1_length_1116565_cov_55_245852_282, NODE_1_length_1116565_cov_55_245852_283, NODE_6_length_251609_cov_64_146280_145, NODE_1_length_1116565_cov_55_245852_536, NODE_1_length_1116565_cov_55_245852_537, NODE_1_length_1116565_cov_55_245852_538, NODE_12_length_108912_cov_62_803859_32, NODE_1_length_1116565_cov_55_245852_281, NODE_6_length_251609_cov_64_146280_148, NODE_6_length_251609_cov_64_146280_146, NODE_6_length_251609_cov_64_146280_147, NODE_1_length_1116565_cov_55_245852_423, NODE_3_length_535784_cov_66_947266_351, NODE_2_length_1032879_cov_58_746783_251, NODE_8_length_245290_cov_68_126914_103, NODE_2_length_1032879_cov_58_746783_876, NODE_3_length_535784_cov_66_947266_58, NODE_1_length_1116565_cov_55_245852_360, NODE_1_length_1116565_cov_55_245852_359, NODE_3_length_535784_cov_66_947266_162